Model Exported from COBRA Toolbox (Chao-NNU/Pan-genome-sacle-metabolic-model-of-Aspergillus): Reactions with no subsystem (part 6 of 7)
Organism: Aspergillus fumigatus
1233 reactions and 522 genes.

reaction | equation | compartment | EC | gene rule | PMID
UF00544_x: (1.2.3.-) 1 1 1 1 1 0 1 1 0 0 0 1 1 0 0 0 1 1 0 0 0 1 1 0 0 | veratryl alcohol + dioxygen -> veratraldehyde + hydrogen peroxide | peroxisome | - | - | -
UF00503_x: Acetaldehyde:NADP+ oxidoreductase(1.2.1.4|1.2.1.5|1.2.1.-) | acetaldehyde + H2O + NADP(3-) -> acetate + 2 H+ + NADPH(4-) | peroxisome | - | KAH2083639.1 or KAH2078982.1 or KAH2081508.1 or KAH2065555.1 or KAH2069909.1 | -
UF00522_x: Aldehyde:NADP+ oxidoreductase (1.2.1.5) | 2 H+ + NADPH(4-) + phenylacetate -> H2O + NADP(3-) + phenylacetaldehyde | peroxisome | - | KAH2083639.1 or KAH2078982.1 or KAH2081508.1 or KAH2065555.1 or KAH2069909.1 | -
UF00524_x: Phenylacetaldehyde:NAD+ oxidoreductase (1.2.1.5|1.2.1.39) | H2O + NAD(1-) + phenylacetaldehyde -> 2 H+ + NADH(2-) + phenylacetate | peroxisome | - | KAH2083639.1 or KAH2078982.1 or KAH2081508.1 or KAH2065555.1 or KAH2069909.1 | -
UF01871_x: pyruvate carboxy-lyase (acetaldehyde-forming) (4.1.1.1) | H+ + pyruvate -> acetaldehyde + CO2 | peroxisome | - | KAH2079992.1 or KAH2071464.1 or KAH2069486.1 | -
UF01295_x: ATP:1-phosphatidyl-1D-myo-inositol 3-phosphotransferase (2.7.1.137|2.7.1.154) | ATP(4-) + 1-phosphatidyl-1D-myo-inositol(1-) -> ADP(3-) + H+ + 1-phosphatidyl-1D-myo-inositol 3-phosphate(3-) | peroxisome | - | KAH2064472.1 | -
UF01662_x: 1-Phosphatidyl-1D-myo-inositol 3-phosphate 3-phosphohydrolase (3.1.3.64|3.1.3.67) | H2O + 1-phosphatidyl-1D-myo-inositol 3-phosphate(3-) -> phosphate + 1-phosphatidyl-1D-myo-inositol(1-) | peroxisome | - | KAH2085280.1 | -
UF01462_x: ATP:D-ribose-5-phosphate diphosphotransferase (2.7.6.1)_1_0_0_0_0_1_0_0_0_0_1_0_0_0_0_1_0_0_0_0_1_0_0_0_0 | ATP(4-) + aldehydo-D-ribose 5-phosphate(2-) -> AMP(2-) + H+ + 5-O-phosphonato-alpha-D-ribofuranosyl diphosphate(5-) | peroxisome | - | KAH2077079.1 | -
UF01134_x: AMP:diphosphate phospho-D-ribosyltransferase (2.4.2.7|2.4.2.8)_1_0_0_0_0_1_0_0_0_0_1_0_0_0_0_1_0_0_0_0_1_0_0_0_0 | adenine + 5-O-phosphonato-alpha-D-ribofuranosyl diphosphate(5-) -> AMP(2-) + diphosphate(3-) | peroxisome | - | KAH2073574.1 | -
UF01138_x: UMP:diphosphate phospho-D-ribosyltransferase (2.4.2.9)_1_0_0_0_0_1_0_0_0_0_1_0_0_0_0_1_0_0_0_0_1_0_0_0_0 | 5-O-phosphonato-alpha-D-ribofuranosyl diphosphate(5-) + uracil -> diphosphate(3-) + UMP(2-) | peroxisome | - | KAH2081812.1 | -
UF00739_X: D-Aspartate:oxygen oxidoreductase (deaminating) (1.4.3.1|1.4.3.15) | D-aspartate zwitterion + H2O + dioxygen -> hydrogen peroxide + ammonium + oxaloacetate(2-) | peroxisome | 1.4.3.1, 1.4.3.15 | KAH2081128.1 | -
UF00750_X: D-alanine:oxygen oxidoreductase (deaminating) (1.4.3.3|1.4.3.19) | D-alanine zwitterion + H2O + dioxygen -> hydrogen peroxide + ammonium + pyruvate | peroxisome | 1.4.3.3, 1.4.3.19 | KAH2081128.1 or KAH2085827.1 | -
UF00615_M: protoporphyrinogen-IX:oxygen oxidoreductase (1.3.3.4) | 3 dioxygen + protoporphyrinogen(2-) -> 3 hydrogen peroxide + protoporphyrin(2-) | mitochondrion | 1.3.3.4 | KAH2083802.1 | -
UF02154_M: protoheme ferro-lyase (protoporphyrin-forming) (4.99.1.1) | iron(2+) + protoporphyrin(2-) -> 2 H+ + ferroheme b | mitochondrion | 4.99.1.1 | KAH2085564.1 | -
UF02146_M: Cytochrome c apocytochrome-c-lyase (4.4.1.17) | ferroheme b <-> ferrocytochrome c | mitochondrion | 4.4.1.17 | KAH2075539.1 | -
UF00311_M: ferrocytochrome-c:hydrogen-peroxide oxidoreductase (1.11.1.5) | 2 ferrocytochrome c + hydrogen peroxide -> 2 ferricytochrome c + 2 H2O | mitochondrion | 1.11.1.5 | KAH2072598.1 | -
UF02392_M: Complex III (7.1.1.8) | 2 ferricytochrome c + 4 H+ + ubiquinol-6 -> 2 ferrocytochrome c + 4 H+ + ubiquinone-6 | mitochondrion | 7.1.1.8, 1.10.2.2 | KAH2089263.1 | -
UF00806_M: Complex IV - Ferrocytochrome-c:oxygen oxidoreductase (1.7.2.1|1.9.3.1) | 4 ferrocytochrome c + 8 H+ + dioxygen -> 4 ferricytochrome c + 2 H2O + 4 H+ | mitochondrion | 7.1.1.9, 1.9.3.1 | - | -
UF00866_M: pyruvate:2-oxobutanoate acetaldehydetransferase (decarboxylating) (2.2.1.6) | 2-oxobutanoate + H+ + pyruvate -> (S)-2-acetyl-2-hydroxybutanoate + CO2 | mitochondrion | 2.2.1.6 | KAH2079919.1 | -
UF00271_M: (1.1.1.86) | (S)-2-acetyl-2-hydroxybutanoate + H+ + NADPH(4-) -> (2R,3R)-2,3-dihydroxy-3-methylpentanoate + NADP(3-) | mitochondrion | 1.1.1.86 | KAH2082605.1 | -
UF02116_M: (R)-2.3-Dihydroxy-3-methylpentanoate hydro-lyase (4.2.1.9) | (2R,3R)-2,3-dihydroxy-3-methylpentanoate -> (S)-3-methyl-2-oxopentanoate + H2O | mitochondrion | 4.2.1.9 | KAH2081804.1 | -
UF01221_M: L-Isoleucine:2-oxoglutarate aminotransferase (2.6.1.42) | (S)-3-methyl-2-oxopentanoate + L-glutamate -> 2-oxoglutarate + L-isoleucine zwitterion | mitochondrion | 2.6.1.42 | KAH2076138.1 or KAH2086924.1 or KAH2087250.1 | -
UF00554_M: 2-Oxoglutarate dehydrogenase complex (1.2.4.2|1.8.1.4|2.3.1.40.5) | 2-oxoglutarate + coenzyme A(4-) + NAD(1-) -> CO2 + NADH(2-) + succinyl-CoA | mitochondrion | 1.2.4.2, 1.8.1.4, 2.3.1.61 | KAH2090684.1 | -
UF00231_M: (S)-malate:NAD+ oxidoreductase (1.1.1.37|1.1.1.299) | (S)-malate + NAD(1-) <-> H+ + NADH(2-) + oxaloacetate(2-) | mitochondrion | 1.1.1.37, 1.1.1.299 | KAH2076895.1 or KAH2077084.1 | -
UF00273_M: (1R.2S)-1-hydroxybutane-1.2.4-tricarboxylate:NAD+ oxidoreductase (decarboxylating);homoisocitrate:NAD+ oxidoreductase (decarboxylating) (1.1.1.87|1.1.1.286) | (-)-homoisocitrate(3-) + NAD(1-) <-> 2-oxoadipate(2-) + CO2 + NADH(2-) | mitochondrion | 1.1.1.87, 1.1.1.286 | KAH2086548.1 | -
UF00351_M: (1.14.13.-) | 2-hexaprenyl-6-methoxy-3-methyl-1,4-benzoquinone + H+ + NADH(2-) + dioxygen -> 2-hexaprenyl-5-hydroxy-6-methoxy-3-methyl-1,4-benzoquinone + H2O + NAD(1-) | mitochondrion | 1.14.13.- | - | -
UF00845_M: S-adenosyl-L-methionine:2-hexaprenyl-3-methyl-5-hydroxy-6-methoxy-1.4-benzoquinone 3-O-methyltransferase (2.1.1.64) | 2-hexaprenyl-5-hydroxy-6-methoxy-3-methyl-1,4-benzoquinone + S-adenosyl-L-methionine zwitterion -> S-adenosyl-L-homocysteine zwitterion + 2 H+ + ubiquinone-6 | mitochondrion | 2.1.1.64 | KAH2084524.1 | -
UF01748_m: S-Adenosyl-L-homocysteine hydrolase (3.3.1.1)_1_0_0_0_0_1_0_0_0_0_1_0_0_0_0_1_0_0_0_0_1_0_0_0_0 | S-adenosyl-L-homocysteine zwitterion + H2O + H+ <-> adenosine + L-homocysteine zwitterion | mitochondrion | - | KAH2086137.1 | -
UF00154_M: 3-hydroxyacyl-CoA dehydrogenase (1.1.1.35|1.1.1.211) | (R)-3-hydroxy-decanoyl-CoA + NAD(1-) -> 3-oxo-decanoyl-CoA + H+ + NADH(2-) | mitochondrion | 1.1.1.35, 1.1.1.211, 2.3.1.16 | KAH2082019.1 or KAH2084472.1 or KAH2087332.1 or KAH2075440.1 | -
UF00955_M: 3-ketoacyl-CoA thiolase (2.3.1.16) | 3-oxo-decanoyl-CoA + coenzyme A(4-) -> acetyl-CoA(4-) + octanoyl-CoA(4-) | mitochondrion | 2.3.1.16 | KAH2082019.1 or KAH2084472.1 or KAH2087332.1 or KAH2075440.1 | -
UF00872_M: acetyl-CoA:L-glutamate N-acetyltransferase (2.3.1.1) | acetyl-CoA(4-) + L-glutamate -> N-acetyl-L-glutamate(2-) + coenzyme A(4-) + H+ | mitochondrion | 2.3.1.1 | KAH2087345.1 | -
UF01407_M: ATP:N-acetyl-L-glutamate 5-phosphotransferase (2.7.2.8) | N-acetyl-L-glutamate(2-) + ATP(4-) -> N-acetyl-L-glutamyl 5-phosphate + ADP(3-) | mitochondrion | 2.7.2.8 | KAH2072029.1 | -
UF00501_M: N-acetyl-L-glutamate-5-semialdehyde:NADP+ 5-oxidoreductase (phosphrylating) (1.2.1.38) | N-acetyl-L-glutamyl 5-phosphate + 2 H+ + NADPH(4-) -> N-acetyl-L-glutamate 5-semialdehyde + NADP(3-) + phosphate | mitochondrion | 1.2.1.38 | KAH2072029.1 | -
UF01200_M: N2-Acetyl-L-ornithine:2-oxoglutarate aminotransferase (2.6.1.11) | N-acetyl-L-glutamate 5-semialdehyde + L-glutamate -> N(2)-acetyl-L-ornithine zwitterion + 2-oxoglutarate + H+ | mitochondrion | 2.6.1.11 | KAH2085239.1 | -
UF00991_M: N2-Acetyl-L-ornithine:L-glutamate N-acetyltransferase (2.3.1.35) | N(2)-acetyl-L-ornithine zwitterion + L-glutamate -> N-acetyl-L-glutamate(2-) + L-ornithinium(1+) | mitochondrion | 2.3.1.35 | KAH2085598.1 | -
UF02128_m: L-ornithine ammonia-lyase (cyclizing L-proline-forming) (4.3.1.12) | L-ornithinium(1+) -> ammonium + L-proline zwitterion | mitochondrion | - | KAH2083767.1 | -
UF01196_M: L-Aspartate:2-oxoglutarate aminotransferase (2.6.1.1) | L-glutamate + oxaloacetate(2-) <-> 2-oxoglutarate + L-aspartate | mitochondrion | 2.6.1.1 | KAH2064863.1 or KAH2084520.1 | -
UF01208_M: 4-aminobutanoate:2-oxoglutarate aminotransferase (2.6.1.19) | 4-aminobutanoate + 2-oxoglutarate + H+ -> L-glutamate + succinicate semialdehyde(1-) | mitochondrion | 2.6.1.19 | KAH2071729.1 | -
UF01230_M: L-Valine:2-oxoglutarate aminotransferase (2.6.1.6|2.6.1.42) | 3-methyl-2-oxobutanoate + L-glutamate -> 2-oxoglutarate + L-valine zwitterion | mitochondrion | 2.6.1.6, 2.6.1.42 | KAH2076138.1 or KAH2086924.1 or KAH2087250.1 | -
UF01231_M: L-Leucine:2-oxoglutarate aminotransferase (2.6.1.6|2.6.1.42|2.6.1.67) | 4-methyl-2-oxopentanoate + L-glutamate <-> 2-oxoglutarate + L-leucine zwitterion | mitochondrion | 2.6.1.6, 2.6.1.42, 2.6.1.67 | KAH2076138.1 or KAH2086924.1 or KAH2087250.1 | -
UF01198_m: L-Phenylalanine:2-oxoglutarate aminotransferase (2.6.1.1|2.6.1.5|2.6.1.9|2.6.1.57)_1_0_0_0_0_1_0_0_0_0_1_0_0_0_0_1_0_0_0_0_1_0_0_0_0 | L-glutamate + keto-phenylpyruvate <-> 2-oxoglutarate + L-phenylalanine zwitterion | mitochondrion | - | KAH2064863.1 or KAH2084520.1 | -
UF01199_m: L-tyrosine:2-oxoglutarate aminotransferase (2.6.1.1|2.6.1.5|2.6.1.9|2.6.1.57)_1_0_0_0_0_1_0_0_0_0_1_0_0_0_0_1_0_0_0_0_1_0_0_0_0 | 3-(4-hydroxyphenyl)pyruvate + L-glutamate <-> 2-oxoglutarate + L-tyrosine zwitterion | mitochondrion | - | KAH2064863.1 or KAH2084520.1 | -
UF00473_M: succinate-semialdehyde:NADP+ oxidoreductase (1.2.1.16|1.2.1.79) | H2O + NADP(3-) + succinicate semialdehyde(1-) -> 2 H+ + NADPH(4-) + succinate(2-) | mitochondrion | 1.2.1.16, 1.2.1.79 | KAH2081469.1 | -
UF00272_M: (R)-2.3-dihydroxy-3-methylbutanoate:NADP+ oxidoreductase (isomerizing) (1.1.1.86|1.1.1.383) | (S)-2-acetolactate + NADPH(4-) -> (R)-2,3-dihydroxy-3-methylbutanoate + NADP(3-) | mitochondrion | 1.1.1.86, 1.1.1.383 | KAH2082605.1 | -
UF02115_M: (R)-2.3-Dihydroxy-3-methylbutanoate hydro-lyase (4.2.1.9) | (R)-2,3-dihydroxy-3-methylbutanoate -> 3-methyl-2-oxobutanoate + H2O | mitochondrion | 4.2.1.9 | KAH2081804.1 | -
UF00853_M: 5.10-Methylenetetrahydrofolate:3-methyl-2-oxobutanoate hydroxymethyltransferase (2.1.2.11) | 3-methyl-2-oxobutanoate + H2O + (6R)-5,10-methylenetetrahydrofolate(2-) -> 2-dehydropantoate + (6S)-5,6,7,8-tetrahydrofolate | mitochondrion | 2.1.2.11 | KAH2064138.1 | -
UF00759_m: glycine cleavage system (1.4.4.2|1.8.1.4|2.1.2.10) | glycine zwitterion + NAD(1-) + (6S)-5,6,7,8-tetrahydrofolate <-> CO2 + (6R)-5,10-methylenetetrahydrofolate(2-) + NADH(2-) + ammonium | mitochondrion | - | KAH2090684.1 | -
UF00767_M: dihydrofolate:NAD+ oxidoreductase (1.5.1.3) | dihydrofolate(2-) + NAD(1-) <-> folate(2-) + H+ + NADH(2-) | mitochondrion | 1.5.1.3 | KAH2091671.1 | -
UF00768_M: dihydrofolate:NADP+ oxidoreductase (1.5.1.3) | folate(2-) + H+ + NADPH(4-) -> dihydrofolate(2-) + NADP(3-) | mitochondrion | 1.5.1.3 | KAH2091671.1 | -
UF00770_M: 5.6.7.8-tetrahydrofolate:NADP+ oxidoreductase (1.5.1.3) | dihydrofolate(2-) + H+ + NADPH(4-) -> NADP(3-) + (6S)-5,6,7,8-tetrahydrofolate | mitochondrion | 1.5.1.3 | KAH2091671.1 | -
UF00771_m: 5.6.7.8-tetrahydrofolate:NAD+ oxidoreductase (1.5.1.3) | NAD(1-) + (6S)-5,6,7,8-tetrahydrofolate <-> dihydrofolate(2-) + H+ + NADH(2-) | mitochondrion | - | KAH2091671.1 | -
UF00799_M: NADH:ubiquinone oxidoreductase (1.6.5.2|1.6.5.9|1.6.5.11 ) | H+ + NADH(2-) + ubiquinone-6 -> NAD(1-) + ubiquinol-6 | mitochondrion | 1.6.5.2, 1.6.5.9, 1.6.5.11 | KAH2078333.1 | -
UF00155_M: 3-hydroxyacyl-CoA dehydrogenase (1.1.1.35|1.1.1.211) | (R)-3-hydroxy-lauroyl-CoA + NAD(1-) -> 3-oxo-lauroyl-CoA + H+ + NADH(2-) | mitochondrion | 1.1.1.35, 1.1.1.211, 2.3.1.16 | KAH2082019.1 or KAH2084472.1 or KAH2087332.1 or KAH2075440.1 | -
UF00956_M: 3-ketoacyl-CoA thiolase (2.3.1.16) | 3-oxo-lauroyl-CoA + coenzyme A(4-) -> acetyl-CoA(4-) + decanoyl-CoA | mitochondrion | 2.3.1.16 | KAH2082019.1 or KAH2084472.1 or KAH2087332.1 or KAH2075440.1 | -
UF01044_M: Acetyl-CoA:carnitine O-acetyltransferase (2.3.1.7) | acetyl-CoA(4-) + L-carnitine <-> O-acetyl-L-carnitine + coenzyme A(4-) | mitochondrion | 2.3.1.7 | KAH2064369.1 | -
UF00553_M: pyruvate:NAD+ 2-oxidoreductase (CoA-acetylating) (1.2.4.1|1.8.1.4|2.3.1.12) | coenzyme A(4-) + NAD(1-) + pyruvate -> acetyl-CoA(4-) + CO2 + NADH(2-) | mitochondrion | 1.2.4.1, 1.8.1.4, 2.3.1.12 | KAH2090684.1 | -
UF01062_M: acetyl-CoA:oxaloacetate C-acetyltransferase (thioester-hydrolysing) (2.3.3.1|2.3.3.3|2.3.3.16) | acetyl-CoA(4-) + H2O + oxaloacetate(2-) -> citrate(3-) + coenzyme A(4-) + H+ | mitochondrion | 2.3.3.1, 2.3.3.3, 2.3.3.16 | KAH2077269.1 or KAH2085032.1 or KAH2062907.1 | -
UF02094_M: citrate hydro-lyase (cis-aconitate-forming) (4.2.1.3) | citrate(3-) -> cis-aconitate(3-) + H2O | mitochondrion | 4.2.1.3 | KAH2089827.1 | -
UF02095_M: isocitrate hydro-lyase (cis-aconitate-forming) (4.2.1.3) | cis-aconitate(3-) + H2O <-> isocitric acid | mitochondrion | 4.2.1.3 | KAH2089827.1 | -
UF00248_M: isocitrate:NAD+ oxidoreductase (decarboxylating) (1.1.1.41|1.1.1.286) | isocitric acid + NAD(1-) -> 2-oxoglutarate + CO2 + NADH(2-) | mitochondrion | 1.1.1.41, 1.1.1.286 | KAH2075426.1 or KAH2066467.1 | -
UF00260_m: D-Mannitol:NAD+ 2-oxidoreductase (1.1.1.67) | D-mannitol + NAD(1-) <-> D-fructose + H+ + NADH(2-) | mitochondrion | - | KAH2072263.1 | -
UF00049_m: D-Mannitol:NAD+ 2-oxidoreductase (1.1.1.11|1.1.1.67) | D-fructose + H+ + NADPH(4-) -> D-mannitol + NADP(3-) | mitochondrion | - | KAH2072263.1 | -
UF00793_m: NADH:ferricytochrome-b5 oxidoreductase (1.6.2.2) | 2 ferricytochrome b5 + NADH(2-) <-> 2 ferrocytochrome b5 + H+ + NAD(1-) | mitochondrion | - | KAH2089309.1 or KAH2067820.1 | -
UF00433_m: acyl-CoA desaturase (1.14.19.1) | 2 ferrocytochrome b5 + 2 H+ + dioxygen + palmitoyl-CoA(4-) -> (9Z)-palmitoleoyl-CoA + 2 ferricytochrome b5 + 2 H2O | mitochondrion | - | KAH2078219.1 | -
UF00692_M: long-chain acyl-CoA dehydrogenase (1.3.8.8|1.3.8.7|1.3.8.9) | (9Z)-palmitoleoyl-CoA + FAD(3-) -> (2E,9Z)-hexadecadienoyl-CoA + FADH2(2-) + H+ | mitochondrion | 1.3.8.8, 1.3.8.7, 1.3.8.9 | KAH2071710.1 | -
UF02017_M: enoyl-CoA hydratase (4.2.1.17|4.2.1.74) | (2E,9Z)-hexadecadienoyl-CoA + H2O -> (R)-3-hydroxy-(9Z)-hexadecenoyl-CoA | mitochondrion | 4.2.1.17, 4.2.1.74, 1.1.1.35, 2.3.1.16 | KAH2082019.1 or KAH2084472.1 or KAH2087332.1 or KAH2075440.1 | -
UF00167_M: 3-hydroxyacyl-CoA dehydrogenase (1.1.1.35|1.1.1.211) | (R)-3-hydroxy-(9Z)-hexadecenoyl-CoA + NAD(1-) -> 3-oxo-(9Z)-palmitoleoyl-CoA + H+ + NADH(2-) | mitochondrion | 1.1.1.35, 1.1.1.211, 2.3.1.16 | KAH2082019.1 or KAH2084472.1 or KAH2087332.1 or KAH2075440.1 | -
UF00942_M: 3-ketoacyl-CoA thiolase (2.3.1.16) | 3-oxo-(9Z)-palmitoleoyl-CoA + coenzyme A(4-) + 2 H+ -> (7Z)-tetradecenoyl-CoA + acetyl-CoA(4-) | mitochondrion | 2.3.1.16 | KAH2082019.1 or KAH2084472.1 or KAH2087332.1 or KAH2075440.1 | -
UF00693_M: long-chain acyl-CoA dehydrogenase (1.3.8.8|1.3.8.7|1.3.8.9) | (7Z)-tetradecenoyl-CoA + FAD(3-) -> (2E,7Z)-tetradecadienoyl-CoA + FADH2(2-) + H+ | mitochondrion | 1.3.8.8, 1.3.8.7, 1.3.8.9 | KAH2071710.1 | -
UF02018_M: enoyl-CoA hydratase (4.2.1.17|4.2.1.74) | (2E,7Z)-tetradecadienoyl-CoA + H2O -> (R)-3-hydroxy-(7Z)-tetradecenoyl-CoA | mitochondrion | 4.2.1.17, 4.2.1.74, 1.1.1.35, 2.3.1.16 | KAH2082019.1 or KAH2084472.1 or KAH2087332.1 or KAH2075440.1 | -
UF00168_M: 3-hydroxyacyl-CoA dehydrogenase (1.1.1.35|1.1.1.211) | (R)-3-hydroxy-(7Z)-tetradecenoyl-CoA + NAD(1-) -> 3-oxo-(7Z)-tetradecenoyl-CoA + H+ + NADH(2-) | mitochondrion | 1.1.1.35, 1.1.1.211, 2.3.1.16 | KAH2082019.1 or KAH2084472.1 or KAH2087332.1 or KAH2075440.1 | -
UF00941_M: 3-ketoacyl-CoA thiolase (2.3.1.16) | 3-oxo-(7Z)-tetradecenoyl-CoA + coenzyme A(4-) -> (5Z)-dodecenoyl-CoA + acetyl-CoA(4-) | mitochondrion | 2.3.1.16 | KAH2082019.1 or KAH2084472.1 or KAH2087332.1 or KAH2075440.1 | -
UF00687_M: medium-chain acyl-CoA dehydrogenase (1.3.8.8|1.3.8.7) | (5Z)-dodecenoyl-CoA + FAD(3-) -> (2E,5Z)-dodecadienoyl-CoA + FADH2(2-) + H+ | mitochondrion | 1.3.8.8, 1.3.8.7 | KAH2071710.1 | -
UF02019_M: enoyl-CoA hydratase (4.2.1.17|4.2.1.74) | (2E,5Z)-dodecadienoyl-CoA + H2O -> (R)-3-hydroxy-(5Z)-dodecenoyl-CoA | mitochondrion | 4.2.1.17, 4.2.1.74, 1.1.1.35, 2.3.1.16 | KAH2082019.1 or KAH2084472.1 or KAH2087332.1 or KAH2075440.1 | -
UF00210_M: 3-hydroxyacyl-CoA dehydrogenase (1.1.1.35|1.1.1.211) | (R)-3-hydroxy-(5Z)-dodecenoyl-CoA + NAD(1-) -> 3-oxo-(5Z)-dodecenoyl-CoA + H+ + NADH(2-) | mitochondrion | 1.1.1.35, 1.1.1.211, 2.3.1.16 | KAH2082019.1 or KAH2084472.1 or KAH2087332.1 or KAH2075440.1 | -
UF00900_M: 3-ketoacyl-CoA thiolase (2.3.1.16) | 3-oxo-(5Z)-dodecenoyl-CoA + coenzyme A(4-) -> (3Z)-decenoyl-CoA + acetyl-CoA(4-) | mitochondrion | 2.3.1.16 | KAH2082019.1 or KAH2084472.1 or KAH2087332.1 or KAH2075440.1 | -
UF02189_M: Delta3-Delta2-enoyl-CoA isomerase (5.3.3.8) | (3Z)-decenoyl-CoA <-> (2E)-decenoyl-CoA | mitochondrion | 5.3.3.8 | KAH2084988.1 | -
UF02079_M: enoyl-CoA hydratase (4.2.1.17|4.2.1.74) | (2E)-decenoyl-CoA + H2O -> (R)-3-hydroxy-decanoyl-CoA | mitochondrion | 4.2.1.17, 4.2.1.74, 1.1.1.35, 2.3.1.16 | KAH2082019.1 or KAH2084472.1 or KAH2087332.1 or KAH2075440.1 | -
UF00881_M: 3-ketoacyl-CoA thiolase (2.3.1.16) | 3-oxo-(4E)-undecenoyl-CoA + coenzyme A(4-) <-> (2E)-nonenoyl-CoA + acetyl-CoA(4-) + 2 H+ | mitochondrion | 2.3.1.16 | KAH2082019.1 or KAH2084472.1 or KAH2087332.1 or KAH2075440.1 | -
UF02064_M: enoyl-CoA hydratase (4.2.1.17|4.2.1.74) | (2E)-nonenoyl-CoA + H2O -> (R)-3-hydroxy-nonanoyl-CoA | mitochondrion | 4.2.1.17, 4.2.1.74, 1.1.1.35, 2.3.1.16 | KAH2082019.1 or KAH2084472.1 or KAH2087332.1 or KAH2075440.1 | -
UF00203_M: 3-hydroxyacyl-CoA dehydrogenase (1.1.1.35|1.1.1.211) | (R)-3-hydroxy-nonanoyl-CoA + NAD(1-) -> 3-oxo-nonanoyl-CoA + H+ + NADH(2-) | mitochondrion | 1.1.1.35, 1.1.1.211, 2.3.1.16 | KAH2082019.1 or KAH2084472.1 or KAH2087332.1 or KAH2075440.1 | -
UF00945_M: 3-ketoacyl-CoA thiolase (2.3.1.16) | 3-oxo-nonanoyl-CoA + coenzyme A(4-) -> acetyl-CoA(4-) + heptanoyl-CoA | mitochondrion | 2.3.1.16 | KAH2082019.1 or KAH2084472.1 or KAH2087332.1 or KAH2075440.1 | -
UF01549_M: acetyl-CoA hydrolase (3.1.2.1)_1_0_0_0_0_1_0_0_0_0_1_0_0_0_0_1_0_0_0_0_1_0_0_0_0 | acetyl-CoA(4-) + H2O -> acetate + coenzyme A(4-) + H+ | mitochondrion | 3.1.2.1 | KAH2088861.1 | -
UF01506_m: butanoyl-CoA:acetate CoA-transferase (2.8.3.8)_1_0_0_0_0_1_0_0_0_0_1_0_0_0_0_1_0_0_0_0_1_0_0_0_0 | acetyl-CoA(4-) + butyrate <-> acetate + butyryl-CoA(4-) | mitochondrion | - | - | -
UF01593_M: acyl-CoA hydrolase (3.1.2.2|3.1.2.20) | butyryl-CoA(4-) + H2O -> butyrate + coenzyme A(4-) + H+ | mitochondrion | 3.1.2.2, 3.1.2.20 | KAH2077606.1 | -
UF00905_M: 3-ketoacyl-CoA thiolase (2.3.1.16) | 3-oxo-(9Z,12Z,15Z)-alpha-Linolenoyl-CoA + coenzyme A(4-) -> (7Z,10Z,13Z)-hexadecatrienoyl-CoA + acetyl-CoA(4-) | mitochondrion | 2.3.1.16 | KAH2082019.1 or KAH2084472.1 or KAH2087332.1 or KAH2075440.1 | -
UF00699_M: long-chain acyl-CoA dehydrogenase (1.3.8.8|1.3.8.7|1.3.8.9) | (7Z,10Z,13Z)-hexadecatrienoyl-CoA + FAD(3-) -> (2E,7Z,10Z,13Z)-hexadecatetraenoyl-CoA + FADH2(2-) + H+ | mitochondrion | 1.3.8.8, 1.3.8.7, 1.3.8.9 | KAH2071710.1 | -
UF02027_M: enoyl-CoA hydratase (4.2.1.17|4.2.1.74) | (2E,7Z,10Z,13Z)-hexadecatetraenoyl-CoA + H2O -> (R)-3-hydroxy-(7Z,10Z,13Z)-hexadecatrienoyl-CoA | mitochondrion | 4.2.1.17, 4.2.1.74, 1.1.1.35, 2.3.1.16 | KAH2082019.1 or KAH2084472.1 or KAH2087332.1 or KAH2075440.1 | -
UF00176_M: 3-hydroxyacyl-CoA dehydrogenase (1.1.1.35|1.1.1.211) | (R)-3-hydroxy-(7Z,10Z,13Z)-hexadecatrienoyl-CoA + NAD(1-) -> 3-oxo-(7Z,10Z,13Z)-hexadecatrienoyl-CoA + H+ + NADH(2-) | mitochondrion | 1.1.1.35, 1.1.1.211, 2.3.1.16 | KAH2082019.1 or KAH2084472.1 or KAH2087332.1 or KAH2075440.1 | -
UF00908_M: 3-ketoacyl-CoA thiolase (2.3.1.16) | 3-oxo-(7Z,10Z,13Z)-hexadecatrienoyl-CoA + coenzyme A(4-) -> (5Z,8Z,11Z)-tetradecatrienoyl-CoA + acetyl-CoA(4-) | mitochondrion | 2.3.1.16 | KAH2082019.1 or KAH2084472.1 or KAH2087332.1 or KAH2075440.1 | -
UF00700_M: long-chain acyl-CoA dehydrogenase (1.3.8.8|1.3.8.7|1.3.8.9) | (5Z,8Z,11Z)-tetradecatrienoyl-CoA + FAD(3-) -> (2E,5Z,8Z,11Z)-tetradecatetraenoyl-CoA + FADH2(2-) + H+ | mitochondrion | 1.3.8.8, 1.3.8.7, 1.3.8.9 | KAH2071710.1 | -
UF02044_M: enoyl-CoA hydratase (4.2.1.17|4.2.1.74) | (2E,5Z,8Z,11Z)-tetradecatetraenoyl-CoA + H2O -> (R)-3-hydroxy-(5Z,8Z,11Z)-tetradecatrienoyl-CoA | mitochondrion | 4.2.1.17, 4.2.1.74, 1.1.1.35, 2.3.1.16 | KAH2082019.1 or KAH2084472.1 or KAH2087332.1 or KAH2075440.1 | -
UF00192_M: 3-hydroxyacyl-CoA dehydrogenase (1.1.1.35|1.1.1.211) | (R)-3-hydroxy-(5Z,8Z,11Z)-tetradecatrienoyl-CoA + NAD(1-) -> 3-oxo-(5Z,8Z,11Z)-tetradecatrienoyl-CoA + NADH(2-) | mitochondrion | 1.1.1.35, 1.1.1.211, 2.3.1.16 | KAH2082019.1 or KAH2084472.1 or KAH2087332.1 or KAH2075440.1 | -
UF00925_M: 3-ketoacyl-CoA thiolase (2.3.1.16) | 3-oxo-(5Z,8Z,11Z)-tetradecatrienoyl-CoA + coenzyme A(4-) -> (3Z,6Z,9Z)-dodecatrienoyl-CoA + acetyl-CoA(4-) | mitochondrion | 2.3.1.16 | KAH2082019.1 or KAH2084472.1 or KAH2087332.1 or KAH2075440.1 | -
UF02209_M: Delta3-Delta2-enoyl-CoA isomerase (5.3.3.8) | (3Z,6Z,9Z)-dodecatrienoyl-CoA <-> (2E,6Z,9Z)-dodecatrienoyl-CoA | mitochondrion | 5.3.3.8 | KAH2084988.1 | -
UF02030_M: enoyl-CoA hydratase (4.2.1.17|4.2.1.74) | (2E,6Z,9Z)-dodecatrienoyl-CoA + H2O -> (R)-3-hydroxy-(6Z,9Z)-dodecadienoyl-CoA | mitochondrion | 4.2.1.17, 4.2.1.74, 1.1.1.35, 2.3.1.16 | KAH2082019.1 or KAH2084472.1 or KAH2087332.1 or KAH2075440.1 | -
UF00193_M: 3-hydroxyacyl-CoA dehydrogenase (1.1.1.35|1.1.1.211) | (R)-3-hydroxy-(6Z,9Z)-dodecadienoyl-CoA + H+ + NAD(1-) -> 3-oxo-(6Z,9Z)-dodecadienoyl-CoA + NADH(2-) | mitochondrion | 1.1.1.35, 1.1.1.211, 2.3.1.16 | KAH2082019.1 or KAH2084472.1 or KAH2087332.1 or KAH2075440.1 | -
UF00911_M: 3-ketoacyl-CoA thiolase (2.3.1.16) | 3-oxo-(6Z,9Z)-dodecadienoyl-CoA + coenzyme A(4-) -> (4Z,7Z)-decadienoyl-CoA + acetyl-CoA(4-) | mitochondrion | 2.3.1.16 | KAH2082019.1 or KAH2084472.1 or KAH2087332.1 or KAH2075440.1 | -
UF00701_M: medium-chain acyl-CoA dehydrogenase (1.3.8.8|1.3.8.7|1.3.8.9) | (4Z,7Z)-decadienoyl-CoA + FAD(3-) -> (2E,4Z,7Z)-decatrienoyl-CoA + FADH2(2-) + H+ | mitochondrion | 1.3.8.8, 1.3.8.7, 1.3.8.9 | KAH2071710.1 | -
UF00588_M: 2.4-dienoyl-CoA reductase (NADPH) (1.3.1.34) | (2E,4Z,7Z)-decatrienoyl-CoA + H+ + NADPH(4-) -> (3E,7Z)-decadienoyl-CoA + NADP(3-) | mitochondrion | 1.3.1.34 | KAH2085538.1 | -
UF02188_M: Delta3-Delta2-enoyl-CoA isomerase (5.3.3.8) | (3E,7Z)-decadienoyl-CoA <-> (2E,7Z)-decadienoyl-CoA | mitochondrion | 5.3.3.8 | KAH2084988.1 | -
UF02032_M: enoyl-CoA hydratase (4.2.1.17|4.2.1.74) | (2E,7Z)-decadienoyl-CoA + H2O -> (R)-3-hydroxy-(7Z)-decenoyl-CoA | mitochondrion | 4.2.1.17, 4.2.1.74, 1.1.1.35, 2.3.1.16 | KAH2082019.1 or KAH2084472.1 or KAH2087332.1 or KAH2075440.1 | -
UF00179_M: 3-hydroxyacyl-CoA dehydrogenase (1.1.1.35|1.1.1.211) | (R)-3-hydroxy-(7Z)-decenoyl-CoA + NAD(1-) -> 3-oxo-(7Z)-decenoyl-CoA + H+ + NADH(2-) | mitochondrion | 1.1.1.35, 1.1.1.211, 2.3.1.16 | KAH2082019.1 or KAH2084472.1 or KAH2087332.1 or KAH2075440.1 | -
UF00913_M: 3-ketoacyl-CoA thiolase (2.3.1.16) | 3-oxo-(7Z)-decenoyl-CoA + coenzyme A(4-) -> (5Z)-octenoyl-CoA + acetyl-CoA(4-) + 2 H+ | mitochondrion | 2.3.1.16 | KAH2082019.1 or KAH2084472.1 or KAH2087332.1 or KAH2075440.1 | -
UF00688_M: medium-chain acyl-CoA dehydrogenase (1.3.8.8|1.3.8.7) | (5Z)-octenoyl-CoA + FAD(3-) + H+ -> (2E,5Z)-octadienoyl-CoA + FADH2(2-) | mitochondrion | 1.3.8.8, 1.3.8.7 | KAH2071710.1 | -
UF02046_M: enoyl-CoA hydratase (4.2.1.17|4.2.1.74) | (2E,5Z)-octadienoyl-CoA + H2O + 2 H+ -> (R)-3-hydroxy-(5Z)-octenoyl-CoA | mitochondrion | 4.2.1.17, 4.2.1.74, 1.1.1.35, 2.3.1.16 | KAH2082019.1 or KAH2084472.1 or KAH2087332.1 or KAH2075440.1 | -
UF00195_M: 3-hydroxyacyl-CoA dehydrogenase (1.1.1.35|1.1.1.211) | (R)-3-hydroxy-(5Z)-octenoyl-CoA + NAD(1-) -> 3-oxo-(5Z)-octenoyl-CoA + 3 H+ + NADH(2-) | mitochondrion | 1.1.1.35, 1.1.1.211, 2.3.1.16 | KAH2082019.1 or KAH2084472.1 or KAH2087332.1 or KAH2075440.1 | -
UF00927_M: 3-ketoacyl-CoA thiolase (2.3.1.16) | 3-oxo-(5Z)-octenoyl-CoA + coenzyme A(4-) -> (3Z)-hexenoyl-CoA + acetyl-CoA(4-) | mitochondrion | 2.3.1.16 | KAH2082019.1 or KAH2084472.1 or KAH2087332.1 or KAH2075440.1 | -
UF02211_M: Delta3-Delta2-enoyl-CoA isomerase (5.3.3.8) | (3Z)-hexenoyl-CoA <-> (2E)-hexenoyl-CoA | mitochondrion | 5.3.3.8 | KAH2084988.1 | -
UF02074_M: enoyl-CoA hydratase (4.2.1.17|4.2.1.74) | (2E)-hexenoyl-CoA + H2O -> (R)-3-hydroxy-hexanoyl-CoA | mitochondrion | 4.2.1.17, 4.2.1.74, 1.1.1.35, 2.3.1.16 | KAH2082019.1 or KAH2084472.1 or KAH2087332.1 or KAH2075440.1 | -
UF00157_M: 3-hydroxyacyl-CoA dehydrogenase (1.1.1.35|1.1.1.211) | (R)-3-hydroxy-hexanoyl-CoA + NAD(1-) -> 3-oxo-hexanoyl-CoA + H+ + NADH(2-) | mitochondrion | 1.1.1.35, 1.1.1.211, 2.3.1.16 | KAH2082019.1 or KAH2084472.1 or KAH2087332.1 or KAH2075440.1 | -
UF00951_M: 3-ketoacyl-CoA thiolase (2.3.1.16) | 3-oxo-hexanoyl-CoA + coenzyme A(4-) -> acetyl-CoA(4-) + butyryl-CoA(4-) | mitochondrion | 2.3.1.16 | KAH2082019.1 or KAH2084472.1 or KAH2087332.1 or KAH2075440.1 | -
UF00005_m: alcohol dehydrogenase (1.1.1.-)_0_1_1_0_0_0_1_1_0_0_0_1_1_0_0_0_1_1_0_0_0_1_1_0_0 | 4-hydroxybenzaldehyde + H+ + NADH(2-) -> 4-hydroxybenzyl alcohol + NAD(1-) | mitochondrion | - | - | -
UF00543_m: (1.2.3.-) 0 1 1 0 0 0 1 1 0 0 0 1 1 0 0 0 1 1 0 0 0 1 1 0 0 | 4-hydroxybenzyl alcohol + dioxygen -> 4-hydroxybenzaldehyde + hydrogen peroxide | mitochondrion | - | - | -
UF00156_M: 3-hydroxyacyl-CoA dehydrogenase (1.1.1.35|1.1.1.211) | (R)-3-hydroxy-palmitoyl-CoA + NAD(1-) -> 3-oxo-palmitoyl-CoA + H+ + NADH(2-) | mitochondrion | 1.1.1.35, 1.1.1.211, 2.3.1.16 | KAH2082019.1 or KAH2084472.1 or KAH2087332.1 or KAH2075440.1 | -
UF00958_M: 3-ketoacyl-CoA thiolase (2.3.1.16) | 3-oxo-palmitoyl-CoA + coenzyme A(4-) -> acetyl-CoA(4-) + myristoyl-CoA(4-) | mitochondrion | 2.3.1.16 | KAH2082019.1 or KAH2084472.1 or KAH2087332.1 or KAH2075440.1 | -
UF00691_M: long-chain acyl-CoA dehydrogenase (1.3.8.8|1.3.8.7) | FAD(3-) + H+ + myristoyl-CoA(4-) -> (2E)-tetradecenoyl-CoA + FADH2(2-) | mitochondrion | 1.3.8.8, 1.3.8.7 | KAH2071710.1 | -
UF02081_M: enoyl-CoA hydratase (4.2.1.17|4.2.1.74) | (2E)-tetradecenoyl-CoA + H2O -> (S)-3-hydroxytetradecanoyl-CoA | mitochondrion | 4.2.1.17, 4.2.1.74, 1.1.1.35, 2.3.1.16 | KAH2082019.1 or KAH2084472.1 or KAH2087332.1 or KAH2075440.1 | -
UF00160_M: 3-hydroxyacyl-CoA dehydrogenase (1.1.1.35|1.1.1.211) | (S)-3-hydroxytetradecanoyl-CoA + NAD(1-) -> 3-oxo-tetradecanoyl-CoA + H+ + NADH(2-) | mitochondrion | 1.1.1.35, 1.1.1.211, 2.3.1.16 | KAH2082019.1 or KAH2084472.1 or KAH2087332.1 or KAH2075440.1 | -
UF00957_M: 3-ketoacyl-CoA thiolase (2.3.1.16) | 3-oxo-tetradecanoyl-CoA + coenzyme A(4-) + 2 H+ -> acetyl-CoA(4-) + dodecanoyl-CoA | mitochondrion | 2.3.1.16 | KAH2082019.1 or KAH2084472.1 or KAH2087332.1 or KAH2075440.1 | -
UF00676_M: lauroyl-CoA:electron-transfer flavoprotein 2.3-oxidoreductase (1.3.8.7|1.3.8.8) | dodecanoyl-CoA + FAD(3-) -> (2E)-dodecenoyl-CoA + FADH2(2-) + H+ | mitochondrion | 1.3.8.7, 1.3.8.8 | KAH2071710.1 | -
UF02080_M: enoyl-CoA hydratase (4.2.1.17|4.2.1.74) | (2E)-dodecenoyl-CoA + H2O + 2 H+ -> (R)-3-hydroxy-lauroyl-CoA | mitochondrion | 4.2.1.17, 4.2.1.74, 1.1.1.35, 2.3.1.16 | KAH2082019.1 or KAH2084472.1 or KAH2087332.1 or KAH2075440.1 | -
UF00789_M: Electron-transferring-flavoprotein:ubiquinone oxidoreductase (1.5.5.1) | FADH2(2-) + ubiquinone-6 <-> FAD(3-) + H+ + ubiquinol-6 | mitochondrion | 1.5.5.1 | KAH2077463.1 | -
UF00675_M: decanoyl-CoA:electron-transfer flavoprotein 2.3-oxidoreductase (1.3.8.7|1.3.8.8) | decanoyl-CoA + FAD(3-) + H+ -> (2E)-decenoyl-CoA + FADH2(2-) | mitochondrion | 1.3.8.7, 1.3.8.8 | KAH2071710.1 | -
UF00680_M: palmitoyl-CoA:electron-transfer flavoprotein 2.3-oxidoreductase (1.3.8.7|1.3.8.8|1.3.8.9) | FAD(3-) + H+ + palmitoyl-CoA(4-) -> (2E)-hexadecenoyl-CoA + FADH2(2-) | mitochondrion | 1.3.8.7, 1.3.8.8, 1.3.8.9 | KAH2071710.1 | -
UF02082_M: enoyl-CoA hydratase (4.2.1.17|4.2.1.74) | (2E)-hexadecenoyl-CoA + H2O -> (R)-3-hydroxy-palmitoyl-CoA | mitochondrion | 4.2.1.17, 4.2.1.74, 1.1.1.35, 2.3.1.16 | KAH2082019.1 or KAH2084472.1 or KAH2087332.1 or KAH2075440.1 | -
UF00689_M: medium-chain acyl-CoA dehydrogenase (1.3.8.8|1.3.8.7) | FAD(3-) + H+ + hexanoyl-CoA(4-) -> (2E)-hexenoyl-CoA + FADH2(2-) | mitochondrion | 1.3.8.8, 1.3.8.7 | KAH2071710.1 | -
UF00690_M: medium-chain acyl-CoA dehydrogenase (1.3.8.8|1.3.8.7) | FAD(3-) + H+ + octanoyl-CoA(4-) -> (2E)-octenoyl-CoA + FADH2(2-) | mitochondrion | 1.3.8.8, 1.3.8.7 | KAH2071710.1 | -
UF02078_M: enoyl-CoA hydratase (4.2.1.17|4.2.1.74) | (2E)-octenoyl-CoA + H2O + 2 H+ -> (R)-3-hydroxy-octanoyl-CoA | mitochondrion | 4.2.1.17, 4.2.1.74, 1.1.1.35, 2.3.1.16 | KAH2082019.1 or KAH2084472.1 or KAH2087332.1 or KAH2075440.1 | -
UF00158_M: 3-hydroxyacyl-CoA dehydrogenase (1.1.1.35|1.1.1.211) | (R)-3-hydroxy-octanoyl-CoA + NAD(1-) -> 3-oxo-octanoyl-CoA + 3 H+ + NADH(2-) | mitochondrion | 1.1.1.35, 1.1.1.211, 2.3.1.16 | KAH2082019.1 or KAH2084472.1 or KAH2087332.1 or KAH2075440.1 | -
UF00954_M: 3-ketoacyl-CoA thiolase (2.3.1.16) | 3-oxo-octanoyl-CoA + coenzyme A(4-) -> acetyl-CoA(4-) + hexanoyl-CoA(4-) | mitochondrion | 2.3.1.16 | KAH2082019.1 or KAH2084472.1 or KAH2087332.1 or KAH2075440.1 | -
UF00698_M: very-long-chain acyl-CoA dehydrogenase (1.3.8.8|1.3.8.7|1.3.8.9) | (9Z,12Z,15Z)-alpha-linolenoyl-CoA + FAD(3-) + H+ -> (2E,9Z,12Z,15Z)-alpha-linolenoyl-CoA + FADH2(2-) | mitochondrion | 1.3.8.8, 1.3.8.7, 1.3.8.9 | KAH2071710.1 | -
UF02024_M: enoyl-CoA hydratase (4.2.1.17|4.2.1.74) | (2E,9Z,12Z,15Z)-alpha-linolenoyl-CoA + H2O + 2 H+ -> (R)-3-hydroxy-(9Z,12Z,15Z)-alpha-Linolenoyl-CoA | mitochondrion | 4.2.1.17, 4.2.1.74, 1.1.1.35, 2.3.1.16 | KAH2082019.1 or KAH2084472.1 or KAH2087332.1 or KAH2075440.1 | -
UF00173_M: 3-hydroxyacyl-CoA dehydrogenase (1.1.1.35|1.1.1.211) | (R)-3-hydroxy-(9Z,12Z,15Z)-alpha-Linolenoyl-CoA + NAD(1-) -> 3-oxo-(9Z,12Z,15Z)-alpha-Linolenoyl-CoA + H+ + NADH(2-) | mitochondrion | 1.1.1.35, 1.1.1.211, 2.3.1.16 | KAH2082019.1 or KAH2084472.1 or KAH2087332.1 or KAH2075440.1 | -
UF00716_M: long-chain acyl-CoA dehydrogenase (1.3.8.8|1.3.8.7|1.3.8.9) | FAD(3-) + H+ + stearoyl-CoA(4-) -> (2E)-octadecenoyl-CoA + FADH2(2-) | mitochondrion | 1.3.8.8, 1.3.8.7, 1.3.8.9 | KAH2071710.1 | -
UF02083_M: enoyl-CoA hydratase (4.2.1.17|4.2.1.74) | (2E)-octadecenoyl-CoA + H2O -> (R)-3-hydroxy-stearoyl-CoA | mitochondrion | 4.2.1.17, 4.2.1.74, 1.1.1.35, 2.3.1.16 | KAH2082019.1 or KAH2084472.1 or KAH2087332.1 or KAH2075440.1 | -
UF00225_M: 3-hydroxyacyl-CoA dehydrogenase (1.1.1.35|1.1.1.211) | (R)-3-hydroxy-stearoyl-CoA + NAD(1-) -> 3-oxo-stearoyl-CoA + H+ + NADH(2-) | mitochondrion | 1.1.1.35, 1.1.1.211, 2.3.1.16 | KAH2082019.1 or KAH2084472.1 or KAH2087332.1 or KAH2075440.1 | -
UF00959_M: 3-ketoacyl-CoA thiolase (2.3.1.16) | 3-oxo-stearoyl-CoA + coenzyme A(4-) -> acetyl-CoA(4-) + palmitoyl-CoA(4-) | mitochondrion | 2.3.1.16 | KAH2082019.1 or KAH2084472.1 or KAH2087332.1 or KAH2075440.1 | -
UF00668_M: short-chain acyl-CoA dehydrogenase (1.3.8.1) | FAD(3-) + H+ + pentanoyl-CoA(4-) -> (2E)-pentenoyl-CoA + FADH2(2-) | mitochondrion | 1.3.8.1 | - | -
UF02062_M: enoyl-CoA hydratase (4.2.1.17|4.2.1.74) | (2E)-pentenoyl-CoA + H2O -> (R)-3-hydroxy-pentanoyl-CoA | mitochondrion | 4.2.1.17, 4.2.1.74, 1.1.1.35, 2.3.1.16 | KAH2082019.1 or KAH2084472.1 or KAH2087332.1 or KAH2075440.1 | -
UF00205_M: 3-hydroxyacyl-CoA dehydrogenase (1.1.1.35|1.1.1.211) | (R)-3-hydroxy-pentanoyl-CoA + NAD(1-) -> 3-oxo-pentanoyl-CoA + H+ + NADH(2-) | mitochondrion | 1.1.1.35, 1.1.1.211, 2.3.1.16 | KAH2082019.1 or KAH2084472.1 or KAH2087332.1 or KAH2075440.1 | -
UF00943_M: 3-ketoacyl-CoA thiolase (2.3.1.16) | 3-oxo-pentanoyl-CoA + coenzyme A(4-) -> acetyl-CoA(4-) + propionyl-CoA(4-) | mitochondrion | 2.3.1.16 | KAH2082019.1 or KAH2084472.1 or KAH2087332.1 or KAH2075440.1 | -
UF02876_M: (2.3.1.7) | coenzyme A(4-) + O-propanoylcarnitine <-> L-carnitine + propionyl-CoA(4-) | mitochondrion | 2.3.1.7 | KAH2064369.1 | -
UF00678_M: medium-chain acyl-CoA dehydrogenase (1.3.8.7|1.3.8.8) | FAD(3-) + heptanoyl-CoA -> (2E)-heptenoyl-CoA + FADH2(2-) + H+ | mitochondrion | 1.3.8.7, 1.3.8.8 | KAH2071710.1 | -
UF02063_M: enoyl-CoA hydratase (4.2.1.17|4.2.1.74) | (2E)-heptenoyl-CoA + H2O + 2 H+ -> (R)-3-hydroxy-heptanoyl-CoA | mitochondrion | 4.2.1.17, 4.2.1.74, 1.1.1.35, 2.3.1.16 | KAH2082019.1 or KAH2084472.1 or KAH2087332.1 or KAH2075440.1 | -
UF00204_M: 3-hydroxyacyl-CoA dehydrogenase (1.1.1.35|1.1.1.211) | (R)-3-hydroxy-heptanoyl-CoA + NAD(1-) -> 3-oxo-heptanoyl-CoA + H+ + NADH(2-) | mitochondrion | 1.1.1.35, 1.1.1.211, 2.3.1.16 | KAH2082019.1 or KAH2084472.1 or KAH2087332.1 or KAH2075440.1 | -
UF00944_M: 3-ketoacyl-CoA thiolase (2.3.1.16) | 3-oxo-heptanoyl-CoA + coenzyme A(4-) -> acetyl-CoA(4-) + pentanoyl-CoA(4-) | mitochondrion | 2.3.1.16 | KAH2082019.1 or KAH2084472.1 or KAH2087332.1 or KAH2075440.1 | -
UF00684_M: long-chain acyl-CoA dehydrogenase (1.3.8.8|1.3.8.7) | (9Z)-tetradecenoyl-CoA + FAD(3-) -> (2E,9Z)-tetradecadienoyl-CoA + FADH2(2-) + H+ | mitochondrion | 1.3.8.8, 1.3.8.7 | KAH2071710.1 | -
UF02012_M: enoyl-CoA hydratase (4.2.1.17|4.2.1.74) | (2E,9Z)-tetradecadienoyl-CoA + H2O -> (R)-3-hydroxy-(9Z)-tetradecenoyl-CoA | mitochondrion | 4.2.1.17, 4.2.1.74, 1.1.1.35, 2.3.1.16 | KAH2082019.1 or KAH2084472.1 or KAH2087332.1 or KAH2075440.1 | -
UF00162_M: 3-hydroxyacyl-CoA dehydrogenase (1.1.1.35|1.1.1.211) | (R)-3-hydroxy-(9Z)-tetradecenoyl-CoA + NAD(1-) -> 3-oxo-(9Z)-tetradecenoyl-CoA + H+ + NADH(2-) | mitochondrion | 1.1.1.35, 1.1.1.211, 2.3.1.16 | KAH2082019.1 or KAH2084472.1 or KAH2087332.1 or KAH2075440.1 | -
UF00893_M: 3-ketoacyl-CoA thiolase (2.3.1.16) | 3-oxo-(9Z)-tetradecenoyl-CoA + coenzyme A(4-) -> (7Z)-dodecenoyl-CoA + acetyl-CoA(4-) | mitochondrion | 2.3.1.16 | KAH2082019.1 or KAH2084472.1 or KAH2087332.1 or KAH2075440.1 | -
UF00685_M: medium-chain acyl-CoA dehydrogenase (1.3.8.8|1.3.8.7) | (7Z)-dodecenoyl-CoA + FAD(3-) -> (2E,7Z)-dodecadienoyl-CoA + FADH2(2-) + H+ | mitochondrion | 1.3.8.8, 1.3.8.7 | KAH2071710.1 | -
UF02015_M: enoyl-CoA hydratase (4.2.1.17|4.2.1.74) | (2E,7Z)-dodecadienoyl-CoA + H2O -> (R)-3-hydroxy-(7Z)-dodecenoyl-CoA | mitochondrion | 4.2.1.17, 4.2.1.74, 1.1.1.35, 2.3.1.16 | KAH2082019.1 or KAH2084472.1 or KAH2087332.1 or KAH2075440.1 | -
UF00165_M: 3-hydroxyacyl-CoA dehydrogenase (1.1.1.35|1.1.1.211) | (R)-3-hydroxy-(7Z)-dodecenoyl-CoA + NAD(1-) -> 3-oxo-(7Z)-dodecenoyl-CoA + H+ + NADH(2-) | mitochondrion | 1.1.1.35, 1.1.1.211, 2.3.1.16 | KAH2082019.1 or KAH2084472.1 or KAH2087332.1 or KAH2075440.1 | -
UF00896_M: 3-ketoacyl-CoA thiolase (2.3.1.16) | 3-oxo-(7Z)-dodecenoyl-CoA + coenzyme A(4-) + 2 H+ -> (5Z)-decenoyl-CoA + acetyl-CoA(4-) | mitochondrion | 2.3.1.16 | KAH2082019.1 or KAH2084472.1 or KAH2087332.1 or KAH2075440.1 | -
UF00686_M: medium-chain acyl-CoA dehydrogenase (1.3.8.8|1.3.8.7) | (5Z)-decenoyl-CoA + FAD(3-) -> (2E,5Z)-decadienoyl-CoA + FADH2(2-) + H+ | mitochondrion | 1.3.8.8, 1.3.8.7 | KAH2071710.1 | -
UF02016_M: enoyl-CoA hydratase (4.2.1.17|4.2.1.74) | (2E,5Z)-decadienoyl-CoA + H2O + 2 H+ -> (R)-3-hydroxy-(5Z)-decenoyl-CoA | mitochondrion | 4.2.1.17, 4.2.1.74, 1.1.1.35, 2.3.1.16 | KAH2082019.1 or KAH2084472.1 or KAH2087332.1 or KAH2075440.1 | -
UF00166_M: 3-hydroxyacyl-CoA dehydrogenase (1.1.1.35|1.1.1.211) | (R)-3-hydroxy-(5Z)-decenoyl-CoA + NAD(1-) -> 3-oxo-(5Z)-decenoyl-CoA + 3 H+ + NADH(2-) | mitochondrion | 1.1.1.35, 1.1.1.211, 2.3.1.16 | KAH2082019.1 or KAH2084472.1 or KAH2087332.1 or KAH2075440.1 | -
UF00897_M: 3-ketoacyl-CoA thiolase (2.3.1.16) | 3-oxo-(5Z)-decenoyl-CoA + coenzyme A(4-) -> (3Z)-octenoyl-CoA + acetyl-CoA(4-) | mitochondrion | 2.3.1.16 | KAH2082019.1 or KAH2084472.1 or KAH2087332.1 or KAH2075440.1 | -